SRR9220342.asm1 (Gibbons-Lab/2021_microbiome_course_data): Metabolite Repair
Organism: an organism or community that the file does not name
8 reactions and 2 genes.
The model file names no subsystems; reactions are grouped by the subsystem or pathway that their identifiers have in BiGG, VMH, KEGG or MetaCyc, so a group may be only a fragment of its pathway.

- H2O + NADH -> (R)-NADHX in the cytosol. NADH hydratase, encoded by k141_187_183 (can also be spontaneous).
- Adenosine 5'-(3-{5-[(2S)-5-carbamoyl-2-hydroxy-3,4-dihydropyridin-1-yl]-5-deoxy-?-D-ribofuranosyl} dihydrogen diphosphate) <-> (R)-NADHX in the cytosol. NADHX epimerase, encoded by k141_52_31.
- H2O + NADH -> Adenosine 5'-(3-{5-[(2S)-5-carbamoyl-2-hydroxy-3,4-dihydropyridin-1-yl]-5-deoxy-?-D-ribofuranosyl} dihydrogen diphosphate) in the cytosol. NADH hydratase, encoded by k141_187_183 (can also be spontaneous).
- ADP + Adenosine 5'-(3-{5-[(2S)-5-carbamoyl-2-hydroxy-3,4-dihydropyridin-1-yl]-5-deoxy-?-D-ribofuranosyl} dihydrogen diphosphate) -> AMP + H+ + NADH + Phosphate in the cytosol. NADHX dehydratase, encoded by k141_52_31.
- H2O + NADPH -> (R)-NADPHX in the cytosol. NADPH hydratase, encoded by k141_187_183 (can also be spontaneous).
- (R)-NADPHX <-> (S)-NADPHX in the cytosol. NADPHX epimerase, encoded by k141_52_31.
- ADP + (S)-NADPHX -> AMP + H+ + NADPH + Phosphate in the cytosol. NADPHX dehydratase, encoded by k141_52_31.
- H2O + NADPH -> (S)-NADPHX in the cytosol. NADPH hydratase, encoded by k141_187_183 (can also be spontaneous).